One subsystem of AGORA2 Streptococcus sp SK140, a genome-scale metabolic model of Streptococcus sp SK140, version 2.01: 3 reactions and 4 genes.

reaction | equation | compartment | EC | gene rule | PMID
4-Hydroxy-L-threonine synthase | H2O + O-Phospho-4-hydroxy-L-threonine → 4-Hydroxy-L-threonine + phosphate | cytosol | 4.2.3.1 | HMPREF1116_RS08275 | -
Erythrose 4-phosphate dehydrogenase | D-Erythrose 4-phosphate + H2O + NAD+ ⇌ 4-Phospho-D-erythronate + 2 H+ + NADH | cytosol | 1.2.1.72 | HMPREF1116_RS08565 | -
Pyridoxine biosynthesis glutamine amidotransferase | Glyceraldehyde 3-phosphate + L-glutamine + D-ribulose 5-phosphate(2-) → L-glutamate + 3 H2O + H+ + phosphate + Pyridoxal 5-phosphate | cytosol | 2.4.2.- | HMPREF1116_RS10795 or HMPREF1116_RS10790 | -

Subsystem: Vitamin B6 metabolism